A KEGG organism pathway
Organism: Rhizobium etli CIAT 652 (Prokaryotes > Bacteria > Alphaproteobacteria > Rhizobium)
Derived from the reference map by orthology, which does not show that the pathway is active here.

Reactions
Acetyl phosphate <=> Acetate. ATP + Acetate <=> ADP + Acetyl phosphate (R00315, EC 2.7.2.1). Catalysed by acetate kinase: ackA (RHECIAT_CH0003678).
L-Glutamate => 2-Oxoglutarate. L-Glutamate + NAD+ + H2O <=> 2-Oxoglutarate + Ammonia + NADH + H+ (R00243, EC 1.4.1.2). Catalysed by glutamate dehydrogenase: RHECIAT_CH0004397.
Taurine => 5-L-Glutamyl-taurine. (5-L-Glutamyl)-peptide + Taurine <=> Peptide + 5-L-Glutamyl-taurine (R01687, EC 2.3.2.2). Catalysed by gamma-glutamyltranspeptidase / glutathione hydrolase: ggt1 (RHECIAT_CH0002204), ggt2 (RHECIAT_CH0003786).
L-Alanine <=> Pyruvate. L-Alanine + NAD+ + H2O <=> Pyruvate + Ammonia + NADH + H+ (R00396, EC 1.4.1.1). Catalysed by alanine dehydrogenase: aldA (RHECIAT_CH0001858).

Name of this pathway: Taurine and hypotaurine metabolism - Rhizobium etli CIAT 652
KEGG pathway rec00430
Class: Metabolism > Metabolism of other amino acids
